Sinorhizobium_meliloti_1021_SEED_model (yw595/SEED): Butanol Biosynthesis
Organism: Sinorhizobium meliloti 1021
3 reactions and 5 genes.

reaction | equation | compartment | EC | gene rule | PMID
rxn02167: (S)-3-Hydroxybutanoyl-CoA hydro-lyase | (S)-3-Hydroxybutyryl-CoA <=> H2O + Crotonyl-CoA | cytosol | 4.2.1.17 | (peg.2170) or (peg.3575) | -
rxn00868: Butanoyl-CoA:(acceptor) 2,3-oxidoreductase | NADH + H+ + Crotonyl-CoA => NAD + Butyryl-CoA | cytosol | 1.3.1.44 | (peg.3545) or (peg.766) | -
rxn01452: (S)-3-Hydroxybutanoyl-CoA:NADP+ oxidoreductase | NADP + (S)-3-Hydroxybutyryl-CoA <=> NADPH + H+ + Acetoacetyl-CoA | cytosol | 1.1.1.157 | peg.3939 | -

Genes: peg.3545, peg.766, peg.2170, peg.3575, peg.3939